Methionine Metabolism in an organism or community that the file does not name
Subsystem of iUTI89_1310 (pascalaldo/bigg_models_data), a genome-scale metabolic model of an organism or community that the file does not name. It holds 14 reactions and 13 genes.
The model file names no subsystems; reactions are grouped by the subsystem or pathway that their identifiers have in BiGG, VMH, KEGG or MetaCyc, so a group may be only a fragment of its pathway.

1. S-adenosylhomocysteine nucleosidase (AHCYSNS), EC 3.2.2.9
   S-Adenosyl-L-homocysteine + H2O -> Adenine + S-Ribosyl-L-homocysteine  (cytosol)
   Genes: UTI89_C0175

2. S-ribosylhomocysteine cleavage enzyme (RHCCE), EC 4.4.1.21
   S-Ribosyl-L-homocysteine -> 4,5-dihydroxy-2,3-pentanedione + L-Homocysteine  (cytosol)
   Genes: UTI89_C3049

3. 4,5-dihydroxy-2,3-pentanedione cyclization (spontaneous) (DHPTDCs2)
   4,5-dihydroxy-2,3-pentanedione -> (2R,4S)-2-methyl-2,4-dihydroxydihydrofuran-3-one  (cytosol)
   Genes: none (spontaneous)

4. (2R,4S)-2-methyl-2,3,3,4-tetrahydroxytetrahydrofuran synthesis (spontaneous) (MTHTHFSs)
   H2O + (2R,4S)-2-methyl-2,4-dihydroxydihydrofuran-3-one -> (2R,4S)-2-methyl-2,3,3,4-tetrahydroxytetrahydrofuran  (cytosol)
   Genes: none (spontaneous)

5. 4 5 dihydroxy 2 3 pentanedione cyclization spontaneous (DHPTDCs)
   4,5-dihydroxy-2,3-pentanedione -> H2O + 4-hydroxy-5-methyl-3-2H-furanone  (cytosol)
   Genes: none (spontaneous)

6. methionine synthase (METS), EC 2.1.1.13
   5-Methyltetrahydrofolate + L-Homocysteine -> H+ + L-Methionine + 5,6,7,8-Tetrahydrofolate  (cytosol)
   Genes: UTI89_C4577 or UTI89_C4393

7. methionine adenosyltransferase (METAT), EC 2.5.1.6
   ATP + H2O + L-Methionine -> S-Adenosyl-L-methionine + Phosphate + Diphosphate  (cytosol)
   Genes: UTI89_C3331

8. methionine oxidation (spontaneous) (METOX1s)
   Hydrogen peroxide + L-Methionine -> H2O + L-Methionine Sulfoxide  (cytosol)
   Genes: none (spontaneous)

9. L-methionine-S-oxide reductase (METSOXR1), EC 1.8.4.13, 1.8.4.14
   L-Methionine Sulfoxide + Reduced thioredoxin -> H2O + L-Methionine + Oxidized thioredoxin  (cytosol)
   Genes: (UTI89_C4827 and UTI89_C2905) or (UTI89_C4827 and UTI89_C4335)

10. methionine oxidation 2 (spontaneous) (METOX2s)
   Hydrogen peroxide + L-Methionine -> H2O + L-methionine-R-sulfoxide  (cytosol)
   Genes: none (spontaneous)

11. L-methionine-R-sulfoxide reductase (METSOXR2), EC 1.8.4.14
   L-methionine-R-sulfoxide + Reduced thioredoxin -> H2O + L-Methionine + Oxidized thioredoxin  (cytosol)
   Genes: (UTI89_C1974 and UTI89_C2905) or (UTI89_C1974 and UTI89_C4335)

12. homoserine O-succinyltransferase (HSST), EC 2.3.1.46
   L-Homoserine + Succinyl-CoA -> CoA + O-Succinyl-L-homoserine  (cytosol)
   Genes: UTI89_C4572

13. O-succinylhomoserine lyase (L-cysteine) (SHSL1), EC 2.5.1.48
   L-Cysteine + O-Succinyl-L-homoserine -> L-Cystathionine + H+ + Succinate  (cytosol)
   Genes: UTI89_C4524

14. cystathionine b-lyase (CYSTL), EC 4.4.1.8
   L-Cystathionine + H2O -> L-Homocysteine + Ammonium + Pyruvate  (cytosol)
   Genes: UTI89_C1810 or UTI89_C3428

Genes: UTI89_C0175, UTI89_C1810, UTI89_C3428, UTI89_C4572, UTI89_C3331, UTI89_C4577, UTI89_C4393, UTI89_C4827, UTI89_C2905, UTI89_C4335, UTI89_C1974, UTI89_C3049, UTI89_C4524